# Cardiolipin Biosynthesis CL(i-13:0/a-13:0/i-19:0/a-17:0)[rac] (SMP0357719)

Organism: Homo sapiens
Category: Metabolite Pathway / Metabolic

## Summary
Cardiolipin (CL) is an important component of the inner mitochondrial membrane where it constitutes about 20% of the total lipid composition. It is essential for the optimal function of numerous enzymes that are involved in mitochondrial energy metabolism (Wikipedia). Cardiolipin biosynthesis occurs mainly in the mitochondria, but there also exists an alternative synthesis route for CDP-diacylglycerol that takes place in the endoplasmic reticulum. This second route may supplement this pathway. All membrane-localized enzymes are coloured dark green in the image. First, dihydroxyacetone phosphate (or glycerone phosphate) from glycolysis is used by the cytosolic enzyme glycerol-3-phosphate dehydrogenase [NAD(+)] to synthesize sn-glycerol 3-phosphate. Second, the mitochondrial outer membrane enzyme glycerol-3-phosphate acyltransferase esterifies an acyl-group to the sn-1 position of sn-glycerol 3-phosphate to form 1-acyl-sn-glycerol 3-phosphate (lysophosphatidic acid or LPA). Third, the enzyme 1-acyl-sn-glycerol-3-phosphate acyltransferase converts LPA into phosphatidic acid (PA or 1,2-diacyl-sn-glycerol 3-phosphate) by esterifying an acyl-group to the sn-2 position of the glycerol backbone. PA is then transferred to the inner mitochondrial membrane to continue cardiolipin synthesis. Fourth, magnesium-dependent phosphatidate cytidylyltransferase catalyzes the conversion of PA into CDP-diacylglycerol. Fifth, CDP-diacylglycerol--glycerol-3-phosphate 3-phosphatidyltransferase synthesizes phosphatidylglycerophosphate (PGP). Sixth, phosphatidylglycerophosphatase and protein-tyrosine phosphatase dephosphorylates PGP to form phosphatidylglycerol (PG). Last, cardiolipin synthase catalyzes the synthesis of cardiolipin by transferring a phosphatidyl group from a second CDP-diacylglycerol to PG. It requires a divalent metal cation cofactor.

## Reactions among these elements
1. Dihydroxyacetone phosphate + NADH => Glycerol 3-phosphate + NAD; catalyst: Glycerol-3-phosphate dehydrogenase [NAD(+)], cytoplasmic (GPD1)
2. Isotridecanoyl-CoA + Glycerol 3-phosphate => Coenzyme A + LysoPA(i-13:0/0:0); catalyst: Glycerol-3-phosphate acyltransferase (GPAM)
3. LysoPA(i-13:0/0:0) + Anteisotridecanoyl-CoA => PA(i-13:0/a-13:0) + Coenzyme A; catalyst: 1-Acyl-sn-glycerol-3-phosphate acyltransferase epsilon (AGPAT5)
4. Cytidine triphosphate + PA(i-13:0/a-13:0) => Pyrophosphate + CDP-DG(i-13:0/a-13:0); catalyst: Phosphatidate cytidylyltransferase 2 (CDS2)
5. CDP-DG(i-13:0/a-13:0) + Glycerol 3-phosphate => PGP(i-13:0/a-13:0) + Cytidine monophosphate; catalyst: CDP-diacylglycerol--glycerol-3-phosphate 3-phosphatidyltransferase, mitochondrial (PGS1)

## Proteins
Glycerol-3-phosphate dehydrogenase [NAD(+)], cytoplasmic (GPD1, P21695); 1-Acyl-sn-glycerol-3-phosphate acyltransferase epsilon (AGPAT5, Q9NUQ2); Phosphatidate cytidylyltransferase 2 (CDS2, O95674); CDP-diacylglycerol--glycerol-3-phosphate 3-phosphatidyltransferase, mitochondrial (PGS1, Q32NB8); Phosphatidylglycerophosphatase and protein-tyrosine phosphatase 1 (PTPMT1, Q8WUK0); Cardiolipin synthase (CRLS1, Q9UJA2); Glycerol-3-phosphate acyltransferase

## Genes in the diagram
GPAM

## Metabolites
Anteisotridecanoyl-CoA; CDP-DG(i-13:0/a-13:0); CDP-DG(i-19:0/a-17:0); Coenzyme A; Cytidine monophosphate; Cytidine triphosphate; Dihydroxyacetone phosphate; Glycerol 3-phosphate; Hydrogen Ion; Isotridecanoyl-CoA; LysoPA(i-13:0/0:0); NAD; NADH; PA(i-13:0/a-13:0); PG(16:0/16:0); PGP(i-13:0/a-13:0); Phosphate; Pyrophosphate; Water

## References
PMID 16678169, PMID 21173190, PMID 22409430, PMID 18238778, PMID 16460752, PMID 24549054, PMID 7772607, PMID 14702039, PMID 17974005